A KEGG organism pathway
Organism: Bacillus thuringiensis MC28 (Prokaryotes > Bacteria > Bacilli > Bacillus) (part 2 of 2)
Genes are placed on KEGG's reference pathway by orthology. The organism may not use every step.

Reaction sequence 14
(1) Octanoyl-[acp] => [Glycine cleavage system H]-N6-octanoyl-L-lysine. Octanoyl-[acp] + Glycine cleavage system H <=> [Glycine cleavage system H]-N6-octanoyl-L-lysine + Acyl-carrier protein (R12428, EC 2.3.1.181). Catalysed by lipoyl(octanoyl) transferase: lipM (MC28_3502).
(2) [Glycine cleavage system H]-N6-octanoyl-L-lysine => Dihydrolipoylprotein. [Glycine cleavage system H]-N6-octanoyl-L-lysine + [Fe-S] cluster scaffold protein carrying a [4Fe-4S]2+ cluster + 2 S-Adenosyl-L-methionine + 2 Reduced [2Fe-2S] ferredoxin + 8 H+ <=> Dihydrolipoylprotein + [Fe-S] cluster scaffold protein + 2 Hydrogen sulfide + 4 Fe2+ + 2 L-Methionine + 2 5'-Deoxyadenosine + 2 Oxidized [2Fe-2S] ferredoxin (R12424, EC 2.8.1.8). Catalysed by lipoyl synthase: lipA (MC28_4238).
(3) Dihydrolipoylprotein => Enzyme N6-(dihydrolipoyl)lysine. Dihydrolipoylprotein + Lipoyl-carrier protein E2 <=> Glycine cleavage system H + Enzyme N6-(dihydrolipoyl)lysine (R12432, EC 2.3.1.204). Catalysed by lipoyl-[GcvH]:protein N-lipoyltransferase: lipL (MC28_4619).

Reaction sequence 15
(1) L-Glutamate => L-Glutamyl-tRNA(Glu). tRNA(Glu) + L-Glutamate + ATP <=> L-Glutamyl-tRNA(Glu) + Diphosphate + AMP (R05578, EC 6.1.1.24). Catalysed by nondiscriminating glutamyl-tRNA synthetase: gltX (MC28_4800).
(2) L-Glutamyl-tRNA(Glu) => (S)-4-Amino-5-oxopentanoate. Reaction R04109 (hemA), as in step 1 of reaction sequence 3.
(3) (S)-4-Amino-5-oxopentanoate => 5-Aminolevulinate. Reaction R02272 (hemL2, hemL1), as in step 2 of reaction sequence 3.
(4) 5-Aminolevulinate => Porphobilinogen. Reaction R00036 (MC28_3754), as in step 3 of reaction sequence 3.
(5) Porphobilinogen => Hydroxymethylbilane. Reaction R00084 (hemC), as in step 4 of reaction sequence 3.
(6) Hydroxymethylbilane => Uroporphyrinogen III. Reaction R03165 (MC28_3755, MC28_1354), as in step 5 of reaction sequence 3.
(7) Uroporphyrinogen III => Coproporphyrinogen III. Reaction R03197 (hemE), as in step 6 of reaction sequence 3.
(8) Coproporphyrinogen III => Protoporphyrinogen IX. Coproporphyrinogen III + 2 S-Adenosyl-L-methionine <=> Protoporphyrinogen IX + 2 CO2 + 2 L-Methionine + 2 5'-Deoxyadenosine (R06895, EC 1.3.98.3). Catalysed by oxygen-independent coproporphyrinogen III oxidase: MC28_0145, MC28_3608.
(9) Protoporphyrinogen IX => Protoporphyrin. Protoporphyrinogen IX + 3 Oxygen <=> Protoporphyrin + 3 Hydrogen peroxide (R03222, EC 1.3.3.4). Catalysed by protoporphyrinogen/coproporphyrinogen III oxidase: MC28_0304, MC28_1635.
(10) Protoporphyrin => Heme. Protoporphyrin + Fe2+ <=> Heme + 2 H+ (R00310, EC 4.98.1.1). Catalysed by protoporphyrin/coproporphyrin ferrochelatase: hemH1, hemH2.

Reaction sequence 16 (genes listed for only part of it)
(1) Chorismate <=> Isochorismate (R01717, EC 5.4.4.2). Catalysed by menaquinone-specific isochorismate synthase: MC28_4146.
(2) Isochorismate => 2-Succinyl-5-enolpyruvyl-6-hydroxy-3-cyclohexene-1-carboxylate. Isochorismate + 2-Oxoglutarate <=> 2-Succinyl-5-enolpyruvyl-6-hydroxy-3-cyclohexene-1-carboxylate + CO2 (R08165, EC 2.2.1.9). Catalysed by 2-succinyl-5-enolpyruvyl-6-hydroxy-3-cyclohexene-1-carboxylate synthase: menD (MC28_4145).
(3) 2-Succinyl-5-enolpyruvyl-6-hydroxy-3-cyclohexene-1-carboxylate => (1R,6R)-6-Hydroxy-2-succinylcyclohexa-2,4-diene-1-carboxylate. Reaction R08166. No gene is listed for this step.
(4) (1R,6R)-6-Hydroxy-2-succinylcyclohexa-2,4-diene-1-carboxylate => 2-Succinylbenzoate. 2-Succinylbenzoate + H2O <=> (1R,6R)-6-Hydroxy-2-succinylcyclohexa-2,4-diene-1-carboxylate (R04031, EC 4.2.1.113). Catalysed by o-succinylbenzoate synthase: MC28_4141.
(5) 2-Succinylbenzoate => 2-Succinylbenzoyl-CoA. ATP + 2-Succinylbenzoate + CoA <=> AMP + Diphosphate + 2-Succinylbenzoyl-CoA (R04030, EC 6.2.1.26). Catalysed by o-succinylbenzoate---CoA ligase: menE (MC28_4142).
(6) 2-Succinylbenzoyl-CoA => 1,4-Dihydroxy-2-naphthoyl-CoA. 2-Succinylbenzoyl-CoA <=> 1,4-Dihydroxy-2-naphthoyl-CoA + H2O (R07263, EC 4.1.3.36). Catalysed by naphthoate synthase: menB (MC28_4143).
(7) 1,4-Dihydroxy-2-naphthoyl-CoA => 1,4-Dihydroxy-2-naphthoate. 1,4-Dihydroxy-2-naphthoyl-CoA + H2O <=> 1,4-Dihydroxy-2-naphthoate + CoA (R07262, EC 3.1.2.28). Catalysed by 1,4-dihydroxy-2-naphthoyl-CoA hydrolase: MC28_4184.
(8) 1,4-Dihydroxy-2-naphthoate + all-trans-Polyprenyl diphosphate => Demethylmenaquinol. all-trans-Polyprenyl diphosphate + 1,4-Dihydroxy-2-naphthoate <=> Demethylmenaquinol + Diphosphate + CO2 (R10757, EC 2.5.1.74). Catalysed by 1,4-dihydroxy-2-naphthoate polyprenyltransferase: MC28_2322, MC28_4147.
(9) Demethylmenaquinol => Menaquinol. Demethylmenaquinol + S-Adenosyl-L-methionine <=> Menaquinol + S-Adenosyl-L-homocysteine (R09736, EC 2.1.1.163). Catalysed by demethylmenaquinone methyltransferase / 2-methoxy-6-polyprenyl-1,4-benzoquinol methylase: ubiE (MC28_0747).

Reaction sequence 17 (genes listed for only part of it)
(1) Sulfur-carrier protein => Adenylyl-[sulfur-carrier protein]. Sulfur-carrier protein + ATP <=> Adenylyl-[sulfur-carrier protein] + Diphosphate (R07459, EC 2.7.7.73). Catalysed by sulfur carrier protein ThiS adenylyltransferase: MC28_0013.
(2) Adenylyl-[sulfur-carrier protein] => Thiocarboxy-[sulfur-carrier protein]. [Enzyme]-S-sulfanylcysteine + Adenylyl-[sulfur-carrier protein] + Reduced acceptor <=> AMP + Thiocarboxy-[sulfur-carrier protein] + [Enzyme]-cysteine + Acceptor (R07461, EC 2.8.1.4). Catalysed by tRNA uracil 4-sulfurtransferase: thiI (MC28_3925).
(3) New starting compound: Glycine => Iminoglycine. Glycine + Oxygen <=> Iminoglycine + Hydrogen peroxide (R07463, EC 1.4.3.19). Catalysed by glycine oxidase: MC28_0010.
(4) 1-Deoxy-D-xylulose 5-phosphate + Iminoglycine + Thiocarboxy-[sulfur-carrier protein] => 2-[(2R,5Z)-2-Carboxy-4-methylthiazol-5(2H)-ylidene]ethyl phosphate. 1-Deoxy-D-xylulose 5-phosphate + Iminoglycine + Thiocarboxy-[sulfur-carrier protein] <=> 2-[(2R,5Z)-2-Carboxy-4-methylthiazol-5(2H)-ylidene]ethyl phosphate + Sulfur-carrier protein + 2 H2O (R10247, EC 2.8.1.10). Catalysed by thiazole synthase: thiG (MC28_0012).
(5) 2-[(2R,5Z)-2-Carboxy-4-methylthiazol-5(2H)-ylidene]ethyl phosphate <=> 2-(2-Carboxy-4-methylthiazol-5-yl)ethyl phosphate (R09977, EC 5.3.99.10). Catalysed by thiazole tautomerase (transcriptional regulator TenI): MC28_0009.
(6) New starting compound: Aminoimidazole ribotide => 4-Amino-2-methyl-5-(phosphooxymethyl)pyrimidine. Aminoimidazole ribotide + S-Adenosyl-L-methionine <=> 4-Amino-2-methyl-5-(phosphooxymethyl)pyrimidine + 5'-Deoxyadenosine + L-Methionine + Formate + CO (R03472, EC 4.1.99.17). Catalysed by phosphomethylpyrimidine synthase: thiC (MC28_4461).
(7) 4-Amino-2-methyl-5-(phosphooxymethyl)pyrimidine => 4-Amino-5-hydroxymethyl-2-methylpyrimidine diphosphate. ATP + 4-Amino-2-methyl-5-(phosphooxymethyl)pyrimidine <=> ADP + 4-Amino-5-hydroxymethyl-2-methylpyrimidine diphosphate (R04509, EC 2.7.4.7). Catalysed by hydroxymethylpyrimidine/phosphomethylpyrimidine kinase: MC28_0014.
(8) 4-Amino-5-hydroxymethyl-2-methylpyrimidine diphosphate + 2-(2-Carboxy-4-methylthiazol-5-yl)ethyl phosphate => Thiamin monophosphate. 4-Amino-5-hydroxymethyl-2-methylpyrimidine diphosphate + 2-(2-Carboxy-4-methylthiazol-5-yl)ethyl phosphate <=> Thiamin monophosphate + Diphosphate + CO2 (R10712, EC 2.5.1.3). Catalysed by thiamine-phosphate pyrophosphorylase: thiE (MC28_5100).
(9) Thiamin monophosphate => Thiamin diphosphate. Reaction R00617. No gene is listed for this step.

Reaction sequence 18
(1) L-Glutamine => Carbamoyl phosphate. 2 ATP + L-Glutamine + HCO3- + H2O <=> 2 ADP + Orthophosphate + L-Glutamate + Carbamoyl phosphate (R00575, EC 6.3.5.5). Catalysed by carbamoyl-phosphate synthase large subunit: MC28_2848, carB (MC28_3109); carbamoyl-phosphate synthase small subunit: carA (MC28_3110).
(2) Carbamoyl phosphate => N-Carbamoyl-L-aspartate. Carbamoyl phosphate + L-Aspartate <=> Orthophosphate + N-Carbamoyl-L-aspartate (R01397, EC 2.1.3.2). Catalysed by aspartate carbamoyltransferase catalytic subunit: pyrB (MC28_3112).
(3) N-Carbamoyl-L-aspartate => (S)-Dihydroorotate. (S)-Dihydroorotate + H2O <=> N-Carbamoyl-L-aspartate (R01993, EC 3.5.2.3). Catalysed by dihydroorotase: pyrC (MC28_3111), MC28_4137.
(4) (S)-Dihydroorotate => Orotate. (S)-Dihydroorotate + NAD+ <=> Orotate + H+ + NADH (R01869, EC 1.3.1.14). Catalysed by dihydroorotate dehydrogenase electron transfer subunit: pyrK (MC28_3108); dihydroorotate dehydrogenase (NAD+) catalytic subunit: pyrD (MC28_3107).
(5) Orotate + 5-Phospho-alpha-D-ribose 1-diphosphate => Orotidine 5'-phosphate. Orotidine 5'-phosphate + Diphosphate <=> Orotate + 5-Phospho-alpha-D-ribose 1-diphosphate (R01870, EC 2.4.2.10). Catalysed by orotate phosphoribosyltransferase: pyrE (MC28_3105).
(6) Orotidine 5'-phosphate => UMP. Orotidine 5'-phosphate <=> UMP + CO2 (R00965, EC 4.1.1.23). Catalysed by orotidine-5'-phosphate decarboxylase: pyrF (MC28_3106).

Reaction sequence 19 (genes listed for only part of it)
(1) L-Tryptophan => L-Formylkynurenine. L-Tryptophan + Oxygen <=> L-Formylkynurenine (R00678, EC 1.13.11.11). Catalysed by tryptophan 2,3-dioxygenase: kynA (MC28_1951).
(2) L-Formylkynurenine => L-Kynurenine. L-Formylkynurenine + H2O <=> Formate + L-Kynurenine (R01959, EC 3.5.1.9). Catalysed by arylformamidase: kynB (MC28_1952).
(3) L-Kynurenine => 3-Hydroxy-L-kynurenine. Reaction R01960. No gene is listed for this step.
(4) 3-Hydroxy-L-kynurenine => 3-Hydroxyanthranilate. 3-Hydroxy-L-kynurenine + H2O <=> 3-Hydroxyanthranilate + L-Alanine (R02668, EC 3.7.1.3). Catalysed by kynureninase: kynU (MC28_1953).
(5) 3-Hydroxyanthranilate => 2-Amino-3-carboxymuconate semialdehyde. Reaction R02665. No gene is listed for this step.
(6) 2-Amino-3-carboxymuconate semialdehyde => Quinolinate. Quinolinate + H2O <=> 2-Amino-3-carboxymuconate semialdehyde (R04293). Non-enzymatic.
(7) Quinolinate => Nicotinate D-ribonucleotide. Reaction R03348 (MC28_3720), as in step 3 of reaction sequence 7.
(8) Nicotinate D-ribonucleotide => Deamino-NAD+. Reaction R03005 (nadD), as in step 4 of reaction sequence 7.
(9) Deamino-NAD+ => NAD+. Reaction R00189 (nadE), as in step 5 of reaction sequence 7.

Further reactions
2-Methoxy-6-all-trans-polyprenyl-1,4-benzoquinol => 5-Methoxy-2-methyl-3-(all-trans-polyprenyl)benzene-1,4-diol. S-Adenosyl-L-methionine + 2-Methoxy-6-all-trans-polyprenyl-1,4-benzoquinol <=> S-Adenosyl-L-homocysteine + 5-Methoxy-2-methyl-3-(all-trans-polyprenyl)benzene-1,4-diol (R09737, EC 2.1.1.201). Catalysed by demethylmenaquinone methyltransferase / 2-methoxy-6-polyprenyl-1,4-benzoquinol methylase: ubiE.
Cob(II)yrinate a,c diamide => Adenosyl cobyrinate a,c diamide. 2 ATP + 2 Cob(II)yrinate a,c diamide + [Reduced NADPH---hemoprotein reductase] <=> 2 Triphosphate + 2 Adenosyl cobyrinate a,c diamide + [Oxidized NADPH---hemoprotein reductase] (R12184, EC 2.5.1.17). Catalysed by cob(I)alamin adenosyltransferase: MC28_0713.
D-Fructose 6-phosphate => D-Mannose 6-phosphate. D-Mannose 6-phosphate <=> D-Fructose 6-phosphate (R00772, EC 5.3.1.8). Catalysed by mannose-6-phosphate isomerase: MC28_F233.
Glycine => 5-Aminolevulinate. Succinyl-CoA + Glycine <=> 5-Aminolevulinate + CoA + CO2 (R00830, EC 2.3.1.37). Catalysed by 5-aminolevulinate synthase: MC28_G079.
D-Glucose 1-phosphate => UDP-glucose. UTP + D-Glucose 1-phosphate <=> Diphosphate + UDP-glucose (R00289, EC 2.7.7.9). Catalysed by UTP--glucose-1-phosphate uridylyltransferase: gtaB (MC28_4187), gtaB (MC28_4510), MC28_E069.
UDP-glucose => UDP-glucuronate. UDP-glucose + H2O + 2 NAD+ <=> UDP-glucuronate + 2 NADH + 2 H+ (R00286, EC 1.1.1.22). Catalysed by UDPglucose 6-dehydrogenase: MC28_4434, MC28_E068.
2-Oxo-3-hydroxy-4-phosphobutanoate <=> O-Phospho-4-hydroxy-L-threonine. O-Phospho-4-hydroxy-L-threonine + 2-Oxoglutarate <=> 2-Oxo-3-hydroxy-4-phosphobutanoate + L-Glutamate (R05085, EC 2.6.1.52). Catalysed by phosphoserine aminotransferase: serC (MC28_2391).
Thiamin monophosphate => Thiamine. Thiamin monophosphate + H2O <=> Thiamine + Orthophosphate (R02135, EC 3.1.3.1). Catalysed by alkaline phosphatase: MC28_2189, MC28_3638.
Thiamine => Thiamin diphosphate. ATP + Thiamine <=> AMP + Thiamin diphosphate (R00619, EC 2.7.6.2). Catalysed by thiamine pyrophosphokinase: MC28_3082.
3-Aminopropanal => beta-Alanine. 3-Aminopropanal + NAD+ + H2O <=> beta-Alanine + NADH + H+ (R00904, EC 1.2.1.3). Catalysed by aldehyde dehydrogenase (NAD+): MC28_0513, MC28_2020, MC28_2703.
8-Amino-7-(carboxyamino)nonanoate => Dethiobiotin. 8-Amino-7-(carboxyamino)nonanoate + ATP <=> Dethiobiotin + ADP + Orthophosphate (R12934, EC 6.3.3.3). Catalysed by dethiobiotin synthetase: bioD.
[Lipoyl-carrier protein E2]-N6-octanoyl-L-lysine => Enzyme N6-(dihydrolipoyl)lysine. [Lipoyl-carrier protein E2]-N6-octanoyl-L-lysine + [Fe-S] cluster scaffold protein carrying a [4Fe-4S]2+ cluster + 2 S-Adenosyl-L-methionine + 2 Reduced [2Fe-2S] ferredoxin + 8 H+ <=> Enzyme N6-(dihydrolipoyl)lysine + [Fe-S] cluster scaffold protein + 2 Hydrogen sulfide + 4 Fe2+ + 2 L-Methionine + 2 5'-Deoxyadenosine + 2 Oxidized [2Fe-2S] ferredoxin (R12423, EC 2.8.1.8). Catalysed by lipoyl synthase: lipA.
Fe-coproporphyrin III => Heme. Fe-coproporphyrin III + 2 S-Adenosyl-L-methionine <=> Heme + 2 CO2 + 2 5'-Deoxyadenosine + 2 L-Methionine (R12002, EC 1.3.98.6). Catalysed by AdoMet-dependent heme synthase: MC28_1049, MC28_F048.
D-Ribose 5-phosphate + D-Glyceraldehyde 3-phosphate + L-Glutamine => Pyridoxal phosphate. D-Ribose 5-phosphate + D-Glyceraldehyde 3-phosphate + L-Glutamine <=> Pyridoxal phosphate + L-Glutamate + 3 H2O + Orthophosphate (R10089, EC 4.3.3.6). Catalysed by pyridoxal 5'-phosphate synthase pdxS subunit: pdxS (MC28_4730); pyridoxal 5'-phosphate synthase pdxT subunit: pdxT (MC28_4731).
4-Amino-4-deoxychorismate => 4-Aminobenzoate. 4-Amino-4-deoxychorismate <=> 4-Aminobenzoate + Pyruvate (R05553, EC 4.1.3.38). Catalysed by 4-amino-4-deoxychorismate lyase: MC28_4785.
Phylloquinone => Phylloquinol. Phylloquinone + NADH + H+ <=> Phylloquinol + NAD+ (R03816, EC 1.6.5.2). Catalysed by NAD(P)H dehydrogenase (quinone): MC28_2441, MC28_4222.
Heme => Heme O. Heme + H2O + trans,trans-Farnesyl diphosphate <=> Heme O + Diphosphate (R07411, EC 2.5.1.141). Catalysed by heme o synthase: ctaB (MC28_3230).
Heme O => Heme A. Heme O + H2O + 2 Acceptor <=> Heme A + 2 Reduced acceptor (R07412, EC 1.17.99.9). Catalysed by heme a synthase: ctaA (MC28_3231).
GTP => 7,8-Dihydroneopterin 3'-triphosphate. GTP + H2O <=> 7,8-Dihydroneopterin 3'-triphosphate + Formate (R00424, EC 3.5.4.16). Catalysed by GTP cyclohydrolase IA: folE.
7,8-Dihydroneopterin 3'-triphosphate => 6-Pyruvoyltetrahydropterin. 7,8-Dihydroneopterin 3'-triphosphate <=> 6-Pyruvoyltetrahydropterin + Triphosphate (R04286, EC 4.2.3.12). Catalysed by 6-pyruvoyltetrahydropterin/6-carboxytetrahydropterin synthase: MC28_0572.
4-Methyl-5-(2-phosphooxyethyl)thiazole + 4-Amino-5-hydroxymethyl-2-methylpyrimidine diphosphate => Thiamin monophosphate. 4-Amino-5-hydroxymethyl-2-methylpyrimidine diphosphate + 4-Methyl-5-(2-phosphooxyethyl)thiazole <=> Diphosphate + Thiamin monophosphate (R03223, EC 2.5.1.3). Catalysed by thiamine-phosphate pyrophosphorylase: thiE.
Menaquinone => Menaquinol. Menaquinone + H+ + NADH <=> Menaquinol + NAD+ (R02964, EC 1.6.5.2). Catalysed by NAD(P)H dehydrogenase (quinone): MC28_2441, MC28_4222.
NAD+ => NADP+. ATP + NAD+ <=> ADP + NADP+ (R00104, EC 2.7.1.23). Catalysed by NAD+ kinase: ppnK1 (MC28_0424), ppnK2 (MC28_3920).
Dihydrofolate <=> Folate. Dihydrofolate + NAD+ <=> Folate + NADH + H+ (R02235, EC 1.5.1.3). Catalysed by dihydrofolate reductase: MC28_1412.
Folate => Tetrahydrofolate. Tetrahydrofolate + 2 NAD+ <=> Folate + 2 NADH + 2 H+ (R00937, EC 1.5.1.3). Catalysed by dihydrofolate reductase: MC28_1412.
Tetrahydrofolate <=> THF-L-glutamate. ATP + Tetrahydrofolate + L-Glutamate <=> ADP + Orthophosphate + THF-L-glutamate (R00942, EC 6.3.2.17). Catalysed by dihydrofolate synthase / folylpolyglutamate synthase: MC28_3749.
Folate => Tetrahydrofolate. Tetrahydrofolate + 2 NADP+ <=> Folate + 2 NADPH + 2 H+ (R00940, EC 1.5.1.3). Catalysed by dihydrofolate reductase: MC28_1412.
Dihydrofolate <=> Folate. Dihydrofolate + NADP+ <=> Folate + NADPH + H+ (R02236, EC 1.5.1.3). Catalysed by dihydrofolate reductase: MC28_1412.
UDP-glucuronate <=> UDP-D-galacturonate (R01385, EC 5.1.3.6). Catalysed by UDP-glucuronate 4-epimerase: MC28_E057.
Thiamine => 5-(2-Hydroxyethyl)-4-methylthiazole + 4-Amino-5-hydroxymethyl-2-methylpyrimidine. Thiamine + H2O <=> 4-Amino-5-hydroxymethyl-2-methylpyrimidine + 5-(2-Hydroxyethyl)-4-methylthiazole + H+ (R02133, EC 3.5.99.2). Catalysed by thiaminase (transcriptional activator TenA): MC28_0005, MC28_1809.
4-Amino-5-hydroxymethyl-2-methylpyrimidine => 4-Amino-2-methyl-5-(phosphooxymethyl)pyrimidine. ATP + 4-Amino-5-hydroxymethyl-2-methylpyrimidine <=> ADP + 4-Amino-2-methyl-5-(phosphooxymethyl)pyrimidine (R03471, EC 2.7.1.49). Catalysed by hydroxymethylpyrimidine/phosphomethylpyrimidine kinase: MC28_0014.
5-(2-Hydroxyethyl)-4-methylthiazole => 4-Methyl-5-(2-phosphooxyethyl)thiazole. ATP + 5-(2-Hydroxyethyl)-4-methylthiazole <=> ADP + 4-Methyl-5-(2-phosphooxyethyl)thiazole (R04448, EC 2.7.1.50). Catalysed by hydroxyethylthiazole kinase: thiM (MC28_5099).
Enzyme N6-(dihydrolipoyl)lysine <=> Enzyme N6-(lipoyl)lysine. Enzyme N6-(dihydrolipoyl)lysine + NAD+ <=> Enzyme N6-(lipoyl)lysine + NADH + H+ (R07618, EC 1.8.1.4). Catalysed by dihydrolipoyl dehydrogenase: MC28_1964, MC28_3258, MC28_3454.
Pyridoxal <=> Pyridoxal phosphate. ATP + Pyridoxal <=> ADP + Pyridoxal phosphate (R00174, EC 2.7.1.35). Catalysed by pyridoxine kinase: MC28_4646.
L-Methionine => S-Adenosyl-L-methionine. Orthophosphate + Diphosphate + S-Adenosyl-L-methionine <=> ATP + L-Methionine + H2O (R00177, EC 2.5.1.6). Catalysed by S-adenosylmethionine synthetase: metK (MC28_4053).
Nicotinate => Nicotinate D-ribonucleotide. Nicotinate D-ribonucleotide + Diphosphate + ADP + Orthophosphate <=> Nicotinate + 5-Phospho-alpha-D-ribose 1-diphosphate + ATP + H2O + H+ (R01724, EC 6.3.4.21). Catalysed by nicotinate phosphoribosyltransferase: MC28_3968, MC28_5323.
Cob(I)alamin => Cobamide coenzyme. ATP + Cob(I)alamin <=> Triphosphate + Cobamide coenzyme (R01492, EC 2.5.1.17). Catalysed by cob(I)alamin adenosyltransferase: MC28_0713.
Pyridoxine <=> Pyridoxine phosphate. ATP + Pyridoxine <=> ADP + Pyridoxine phosphate (R01909, EC 2.7.1.35). Catalysed by pyridoxine kinase: MC28_4646.
3-(4-Hydroxyphenyl)pyruvate => Homogentisate. 3-(4-Hydroxyphenyl)pyruvate + Oxygen <=> Homogentisate + CO2 (R02521, EC 1.13.11.27). Catalysed by 4-hydroxyphenylpyruvate dioxygenase: MC28_4929.
L-Cysteine => [Enzyme]-S-sulfanylcysteine. [Enzyme]-cysteine + L-Cysteine <=> [Enzyme]-S-sulfanylcysteine + L-Alanine (R07460, EC 2.8.1.7). Catalysed by cysteine desulfurase: MC28_3688, MC28_3722, MC28_3926.
Octanoic acid => [Lipoyl-carrier protein E2]-N6-octanoyl-L-lysine. ATP + Octanoic acid + Lipoyl-carrier protein E2 <=> [Lipoyl-carrier protein E2]-N6-octanoyl-L-lysine + AMP + Diphosphate (R12429, EC 6.3.1.20). Catalysed by lipoate---protein ligase: MC28_0324.
7,8-Dihydrobiopterin => Tetrahydrobiopterin. Tetrahydrobiopterin + NADP+ <=> 7,8-Dihydrobiopterin + NADPH + H+ (R11765, EC 1.5.1.3). Catalysed by dihydrofolate reductase: MC28_1412.
THF-polyglutamate <=> THF-polyglutamate. ATP + THF-polyglutamate(n) + L-Glutamate <=> ADP + Orthophosphate + THF-polyglutamate(n+1) (R04241, EC 6.3.2.17). Catalysed by dihydrofolate synthase / folylpolyglutamate synthase: MC28_3749.

This pathway is Biosynthesis of cofactors - Bacillus thuringiensis MC28.
KEGG pathway btm01240

Modules complete in this genome
Riboflavin biosynthesis, plants and bacteria, GTP => riboflavin/FMN/FAD (M00125)
Tetrahydrofolate biosynthesis, GTP => THF (M00126)
Adenine ribonucleotide biosynthesis, IMP => ADP,ATP (M00049)
Pyrimidine ribonucleotide biosynthesis, UMP => UDP/UTP,CDP/CTP (M00052)
C1-unit interconversion, prokaryotes (M00140)
NAD biosynthesis, aspartate => quinolinate => NAD (M00115)
Pantothenate biosynthesis, valine/L-aspartate => pantothenate (M00119)
Coenzyme A biosynthesis, pantothenate => CoA (M00120)
Biotin biosynthesis, pimeloyl-ACP/CoA => biotin (M00123)
Pimeloyl-ACP biosynthesis, BioC-BioH pathway, malonyl-ACP => pimeloyl-ACP (M00572)
Siroheme biosynthesis, glutamyl-tRNA => siroheme (M00846)
Lipoic acid biosynthesis, animals and bacteria, octanoyl-ACP => dihydrolipoyl-H => dihydrolipoyl-E2 (M00883)
Molybdenum cofactor biosynthesis, GTP => molybdenum cofactor (M00880)
Heme biosynthesis, bacteria, glutamyl-tRNA => coproporphyrin III => heme (M00926)
Pyridoxal phosphate biosynthesis, R5P + glyceraldehyde-3P + glutamine => pyridoxal-P (M00916)
